One subsystem of KBase model GCF_000008185.1, a genome-scale metabolic model of Treponema denticola ATCC 35405: 9 reactions and 2 genes.
The model file names no subsystems; reactions are grouped by the subsystem or pathway that their identifiers have in BiGG, VMH, KEGG or MetaCyc, so a group may be only a fragment of its pathway.

1. D-ribulose 5-phosphate formate-lyase (L-3,4-dihydroxybutan-2-one 4-phosphate-forming), EC 4.1.99.12
   D-Ribulose5-phosphate => Formate + H+ + 3-4-dihydroxy-2-butanone4-phosphate  (cytosol)

2. 5-amino-6-(D-ribitylamino)uracil butanedionetransferase, EC 2.5.1.78
   4--1-D-Ribitylamino-5-aminouracil + 3-4-dihydroxy-2-butanone4-phosphate => 2 H2O + Phosphate + H+ + 6-7-Dimethyl-8--1-D-ribityllumazine  (cytosol)

3. 6,7-Dimethyl-8-(1-D-ribityl)lumazine:6,7-dimethyl-8-(1-D-ribityl)lumazine 2,3-butanediyltransferase, EC 2.5.1.9
   H+ + 2 6-7-Dimethyl-8--1-D-ribityllumazine => Riboflavin + 4--1-D-Ribitylamino-5-aminouracil  (cytosol)

4. ATP:riboflavin 5'-phosphotransferase, EC 2.7.1.26
   ATP + Riboflavin <=> ADP + FMN + H+  (cytosol)
   Genes: TDE_RS04970 [TDE1039] and TDE_RS00370 [TDE0073]

5. ATP:FMN adenylyltransferase, EC 2.7.7.2
   ATP + FMN => PPi + FAD  (cytosol)
   Genes: TDE_RS04970 [TDE1039] and TDE_RS00370 [TDE0073]

6. GTP 7,8-8,9-dihydrolase (diphosphate-forming), EC 3.5.4.25
   3 H2O + GTP => PPi + Formate + 3 H+ + 2,5-Diamino-6-(5'-phosphoribosylamino)-4-pyrimidineone  (cytosol)

7. 2,5-Diamino-6-hydroxy-4-(5-phosphoribosylamino)-pyrimidine 2-aminohydrolase, EC 3.5.4.26
   H2O + H+ + 2,5-Diamino-6-(5'-phosphoribosylamino)-4-pyrimidineone => NH3 + 5-Amino-6--5-phosphoribosylaminouracil  (cytosol)

8. 5-amino-6-(5-phosphoribitylamino)uracil:NADP+ 1'-oxidoreductase, EC 1.1.1.193
   NADPH + H+ + 5-Amino-6--5-phosphoribosylaminouracil => NADP + 5-Amino-6--5-phosphoribitylaminouracil  (cytosol)

9. pyrimidine phosphatase, EC 3.1.3.-, 3.1.3.104
   H2O + 5-Amino-6--5-phosphoribitylaminouracil => Phosphate + 4--1-D-Ribitylamino-5-aminouracil  (cytosol)

Subsystem: Riboflavin metabolism